One subsystem of KBase model GCF_000973545.1, a genome-scale metabolic model of Blochmannia endosymbiont of Camponotus (Colobopsis) obliquus: 6 reactions and 2 genes.
The model file names no subsystems; reactions are grouped by the subsystem or pathway that their identifiers have in BiGG, VMH, KEGG or MetaCyc, so a group may be only a fragment of its pathway.

reaction | equation | compartment | EC | gene rule | PMID
L-glutamate 5-semialdehyde dehydratase (spontaneous) | L-Glutamate5-semialdehyde -> H2O + H+ + 1-Pyrroline-5-carboxylate | cytosol | - | - | -
L-Proline:NADP+ 5-oxidoreductase | NADPH + 2 H+ + 1-Pyrroline-5-carboxylate -> NADP + L-Proline | cytosol | 1.5.1.2 | - | -
Agmatine amidinohydrolase | H2O + Agmatine -> Urea + Putrescine | cytosol | 3.5.3.11 | BOBLI757_RS01270 | -
L-Ornithine:2-oxo-acid aminotransferase | L-Glutamate + L-Glutamate5-semialdehyde -> 2-Oxoglutarate + Ornithine | cytosol | 2.6.1.13 | - | -
Carbamoyl-phosphate:L-ornithine carbamoyltransferase | Ornithine + Carbamoylphosphate -> Phosphate + H+ + Citrulline | cytosol | 2.1.3.3 | BOBLI757_RS00160 | -
L-ornithine carboxy-lyase (putrescine-forming) | Ornithine + H+ -> CO2 + Putrescine | cytosol | 4.1.1.17 | - | -

Subsystem: Arginine and proline metabolism